One subsystem of AGORA2 Anaerostipes caccae DSM 14662, a genome-scale metabolic model of Anaerostipes caccae DSM 14662, version 2.01: 12 reactions and 12 genes.

1. Hexosaminidase, EC 3.2.1.52
   N,N-diacetylchitobiose + H2O <=> 2 N-acetyl-D-glucosamine  (cytosol)
   Genes: 411490.6.peg.1081
   MetaNetX MNXR5635

2. N-Acetylglucosamine Kinase, EC 2.7.1.59
   N-acetyl-D-glucosamine + ATP => N-acetyl-D-glucosamine 6-phosphate(2-) + ADP + H+  (cytosol)
   Rhea 17420; KEGG R01201; MetaNetX MNXR95249

3. N-Acetylglucosamine-6-Phosphate Deacetylase, EC 3.5.1.25
   N-acetyl-D-glucosamine 6-phosphate(2-) + H2O => Acetate + D-Glucosamine 6-phosphate  (cytosol)
   Genes: 411490.6.peg.46
   Rhea 22939; KEGG R02059; MetaNetX MNXR95528

4. Glucosamine-6-Phosphate Deaminase, EC 3.5.99.6
   D-Glucosamine 6-phosphate + H2O => D-Fructose 6-phosphate + Ammonium  (cytosol)
   Genes: 411490.6.peg.2358 or 411490.6.peg.3068 or 411490.6.peg.47
   Rhea 12175; KEGG R00765; MetaNetX MNXR99905

5. Glutamine-Fructose-6-Phosphate Transaminase, EC 2.6.1.16
   D-Fructose 6-phosphate + L-glutamine => D-Glucosamine 6-phosphate + L-glutamate  (cytosol)
   Genes: 411490.6.1069.peg
   MetaNetX MNXR100107

6. N-acetylmannosamine 6-phosphate epimerase, EC 5.1.3.9
   N-acetyl-D-mannosamine 6-phosphate(2-) <=> N-acetyl-D-glucosamine 6-phosphate(2-)  (cytosol)
   Genes: 411490.6.peg.1603
   MetaNetX MNXR81674

7. UDP-N-Acetylglucosamine Diphosphorylase, EC 2.7.7.23
   N-Acetyl-D-glucosamine 1-phosphate + H+ + UTP => Diphosphate + UDP-N-acetyl-alpha-D-glucosamine(2-)  (cytosol)
   Genes: 411490.6.1368_4_5.peg
   MetaNetX MNXR105033

8. UDP-N-acetylglucosamine 2-epimerase, EC 5.1.3.14
   UDP-N-acetyl-alpha-D-glucosamine(2-) <=> UDP-N-acetyl-D-mannosamine  (cytosol)
   MetaNetX MNXR55976

9. beta-1,4-N-acetylmannosaminyltransferase, EC 2.4.1.187
   UDP-N-acetyl-D-mannosamine + Undecaprenyl diphospho N-acetyl-glucosamine <=> N-Acetyl-beta-D-mannosaminyl-1,4-N-acetyl-D- glucosaminyldiphosphoundecaprenol + H+ + UDP  (cytosol)
   MetaNetX MNXR71097

10. UDP-N-Acetylglucosamine 4-Epimerase, EC 5.1.3.7
   UDP-N-acetyl-alpha-D-glucosamine(2-) <=> UDP-N-acetyl-D-galactosamine(2-)  (cytosol)
   Genes: 411490.6.peg.1021 and 411490.6.peg.1022
   MetaNetX MNXR55978

11. UDP-N-acetylglucosamine 1-carboxyvinyltransferase (EC 2.5.1.7)
   Phosphoenolpyruvate + UDP-N-acetyl-alpha-D-glucosamine(2-) <=> phosphate + UDP-N-acetyl-3-O-(1-carboxyvinyl)-D-glucosamine  (cytosol)
   Genes: 411490.6.peg.2855
   MetaNetX MNXR55980

12. UDPgalactopyranose mutase, EC 5.4.99.9
   UDP-D-galactose(2-) => UDP-D-galacto-1,4-furanose  (cytosol)
   Genes: 411490.6.peg.411
   MetaNetX MNXR55999

Subsystem: Aminosugar metabolism